One subsystem of Lactobacillus helveticus H10 (Tjmoutinho/Lactobacillus), a genome-scale metabolic model of Lactobacillus helveticus H10: 6 reactions and 4 genes.
The model file names no subsystems; reactions are grouped by the subsystem or pathway that their identifiers have in BiGG, VMH, KEGG or MetaCyc, so a group may be only a fragment of its pathway.

1. D-erythrose 4-phosphate:NAD+ oxidoreductase, EC 1.2.1.72
   H2O + NAD + D-Erythrose4-phosphate -> NADH + 2 H+ + 4-Phosphoerythronate  (cytosol)
   Genes: 767462_._3_._peg_._1598

2. ATP:pyridoxal 5'-phosphotransferase, EC 2.7.1.35
   ATP + Pyridoxal <-> ADP + Pyridoxal phosphate + H+  (cytosol)
   Genes: 767462_._3_._peg_._1259 or 767462_._3_._peg_._952

3. O-Phospho-4-hydroxy-L-threonine phospho-lyase (adding water), EC 4.2.3.1
   H2O + 4-(Phosphonooxy)-threonine -> Phosphate + 4-Hydroxy-L-threonine  (cytosol)
   Genes: 767462_._3_._peg_._949

4. ATP:pyridoxine 5'-phosphotransferase, EC 2.7.1.-, 2.7.1.35
   ATP + Pyridoxol <-> ADP + H+ + Pyridoxine phosphate  (cytosol)
   Genes: 767462_._3_._peg_._1259 or 767462_._3_._peg_._952

5. ATP:pyridoxal 5'-phosphotransferase, EC 2.7.1.35
   ATP + PM <-> ADP + H+ + Pyridoxamine phosphate  (cytosol)
   Genes: 767462_._3_._peg_._1259 or 767462_._3_._peg_._952

6. Pyridoxal 5-phosphate synthase
   L-Glutamine + Glyceraldehyde3-phosphate + D-Ribulose5-phosphate -> 3 H2O + Phosphate + Pyridoxal phosphate + L-Glutamate + H+  (cytosol)

Subsystem: Vitamin B6 metabolism